Path2Models BMID000000142484: Biosynthesis of ansamycins
Organism: Chlamydia trachomatis D/SotonD5
1 reaction and 1 gene.
The model assigns no subsystems; reactions are grouped by the KEGG pathway of their KEGG reaction, so a group may be only a fragment of its pathway. Arrows are two-way because the pipeline did not curate directions.

- sedoheptulose 7-phosphate(2-) + 1-deoxy-1-imino-D-erythrose 4-phosphate <=> 3-amino-3-deoxy-D-fructose 6-phosphate + D-ribose 5-phosphate in the intracellular. sedoheptulose-7-phosphate:D-glyceraldehyde-3-phosphate glycolaldehydetransferase (EC 2.2.1.-, 2.2.1.1), encoded by SOTOND5_00802.